2702.107 (emmamglass/Gardnerella_Pangenome): Vitamin B6 metabolism
Organism: Gardnerella vaginalis
4 reactions and 4 genes.
The model file names no subsystems; reactions are grouped by the subsystem or pathway that their identifiers have in BiGG, VMH, KEGG or MetaCyc, so a group may be only a fragment of its pathway.
The model names genes by KEGG entries, such as gvh:HMPREF9231_0704. These are probably homologs, not this organism's own genes.

1. O-Phospho-4-hydroxy-L-threonine phospho-lyase (adding water), EC 4.2.3.1
   4-(Phosphonooxy)-threonine + H2O -> 4-Hydroxy-L-threonine + Phosphate  (cytosol)
   Genes: gvh:HMPREF9231_0704

2. PYRIDOXINE-4-DEHYDROGENASE-RXN, EC 1.1.1.65
   Pyridoxol + NADP <-> Pyridoxal + NADPH + H+  (cytosol)
   Genes: gvg:HMPREF0421_20336

3. ATP:pyridoxal 5'-phosphotransferase, EC 2.7.1.35
   ATP + Pyridoxal <-> ADP + Pyridoxal phosphate + H+  (cytosol)

4. R07456
   Pyridoxal phosphate + L-Glutamate -> L-Glutamine + Glyceraldehyde3-phosphate + D-Ribulose5-phosphate  (cytosol)
   Genes: gvg:HMPREF0421_20919 or gvg:HMPREF0421_20920